Aminobenzoate degradation in Coxiella burnetii (strain RSA 331 / Henzerling II)
Subsystem of Path2Models BMID000000140478, a genome-scale metabolic model of Coxiella burnetii (strain RSA 331 / Henzerling II). It holds 3 reactions and 5 genes.
The model assigns no subsystems; reactions are grouped by the KEGG pathway of their KEGG reaction, so a group may be only a fragment of its pathway. Arrows are two-way because the pipeline did not curate directions.

1. (S)-3-Hydroxybutanoyl-CoA hydro-lyase, EC 4.2.1.-, 4.2.1.116, 4.2.1.17, 4.2.1.55
   H2O + crotonoyl-CoA(4-) ⇌ (S)-3-hydroxybutanoyl-CoA(4-)  (intracellular)
   Genes: COXBURSA331_A0690 or MetaCyc_GI0X_970_MONOMER or MetaCyc_GI0X_2066_MONOMER
   KEGG R03026

2. Benzoyl phosphate phosphohydrolase, EC 3.6.1.7
   H2O + Benzoyl phosphate ⇌ 2 H(+) + benzoate + phosphate  (intracellular)
   Genes: COXBURSA331_A0091
   KEGG R01421

3. mandelate racemase, EC 5.1.2.2
   (S)-mandelate ⇌ (R)-mandelate  (intracellular)
   Genes: MetaCyc_GI0X_1429_MONOMER
   KEGG R03791